One subsystem of NT5008 (franciscozorrilla/melanie_screen_GEMs), a genome-scale metabolic model of an organism or community that the file does not name: 11 reactions and 13 genes.
The model file names no subsystems; reactions are grouped by the subsystem or pathway that their identifiers have in BiGG, VMH, KEGG or MetaCyc, so a group may be only a fragment of its pathway.

1. Allantoate amidinohydrolase  reversible, EC 3.5.3.4
   Allantoate + H2O ⇌ (-)-Ureidoglycolate + Urea  (cytosol)

2. Phosphoribosylpyrophosphate synthetase, EC 2.7.6.1
   ATP + Alpha-D-Ribose 5-phosphate ⇌ AMP + H+ + 5-Phospho-alpha-D-ribose 1-diphosphate  (cytosol)
   Genes: NZ_AAXG02000004_1_11

3. ATP phosphoribosyltransferase, EC 2.4.2.17
   ATP + 5-Phospho-alpha-D-ribose 1-diphosphate → Diphosphate + 1-(5-Phosphoribosyl)-ATP  (cytosol)
   Genes: NZ_AAXG02000042_1_50

4. Phosphoribosyl-ATP pyrophosphatase, EC 3.6.1.31
   H2O + 1-(5-Phosphoribosyl)-ATP → H+ + Diphosphate + 1-(5-Phosphoribosyl)-AMP  (cytosol)
   Genes: NZ_AAXG02000042_1_43 or NZ_AAXG02000042_1_44

5. Phosphoribosyl-AMP cyclohydrolase, EC 3.5.4.19
   H2O + 1-(5-Phosphoribosyl)-AMP → 1-(5-Phosphoribosyl)-5-[(5-phosphoribosylamino)methylideneamino]imidazole-4-carboxamide  (cytosol)
   Genes: NZ_AAXG02000042_1_44

6. 1-(5-phosphoribosyl)-5-[(5-phosphoribosylamino)methylideneamino)imidazole-4-carboxamide isomerase, EC 5.3.1.16
   1-(5-Phosphoribosyl)-5-[(5-phosphoribosylamino)methylideneamino]imidazole-4-carboxamide ⇌ 5-[(5-phospho-1-deoxyribulos-1-ylamino)methylideneamino]-1-(5-phosphoribosyl)imidazole-4-carboxamide  (cytosol)
   Genes: NZ_AAXG02000042_1_46

7. Imidazole-glycerol-3-phosphate synthase, EC 4.1.3.-
   L-Glutamine + 5-[(5-phospho-1-deoxyribulos-1-ylamino)methylideneamino]-1-(5-phosphoribosyl)imidazole-4-carboxamide → 5-Amino-1-(5-Phospho-D-ribosyl)imidazole-4-carboxamide + D-erythro-1-(Imidazol-4-yl)glycerol 3-phosphate + L-Glutamate + H+  (cytosol)
   Genes: NZ_AAXG02000042_1_45 or (NZ_AAXG02000042_1_45 and NZ_AAXG02000042_1_47)

8. Imidazoleglycerol-phosphate dehydratase, EC 4.2.1.19
   D-erythro-1-(Imidazol-4-yl)glycerol 3-phosphate → H2O + 3-(Imidazol-4-yl)-2-oxopropyl phosphate  (cytosol)
   Genes: NZ_AAXG02000042_1_48

9. Histidinol-phosphate transaminase, EC 2.6.1.9
   L-Glutamate + 3-(Imidazol-4-yl)-2-oxopropyl phosphate → 2-Oxoglutarate + L-Histidinol phosphate  (cytosol)
   Genes: NZ_AAXG02000014_1_47

10. Histidinol-phosphatase, EC 3.1.3.15
   H2O + L-Histidinol phosphate → L-Histidinol + Phosphate  (cytosol)
   Genes: NZ_AAXG02000006_1_43 or NZ_AAXG02000007_1_171 or NZ_AAXG02000019_1_42 or NZ_AAXG02000042_1_48

11. Histidinol dehydrogenase, EC 1.1.1.23
   H2O + L-Histidinol + 2 NAD+ → 3 H+ + L-Histidine + 2 NADH  (cytosol)
   Genes: NZ_AAXG02000042_1_49

Subsystem: Histidine metabolism